Lysine degradation in Alteromonas macleodii
Subsystem of MIT1002_union_SEED_model (C-CoMP-STC/GEM-mit1002), a genome-scale metabolic model of Alteromonas macleodii. It holds 11 reactions and 10 genes.
The model file names no subsystems; reactions are grouped by the subsystem or pathway that their identifiers have in BiGG, VMH, KEGG or MetaCyc, so a group may be only a fragment of its pathway.

- NADH + H+ + Crotonyl-CoA => NAD + Butyryl-CoA in the cytosol_0. Butanoyl-CoA:(acceptor) 2,3-oxidoreductase (EC 1.3.1.44, 1.3.8.1), encoded by MIT1002_03489.
- D-Lysine + 2-Oxo acid <=> H+ + 2-Oxo-6-aminocaproate + D-Amino acid in the cytosol_0. D-Lysine:2-oxocarboxylate aminotransferase (EC 2.6.1.21), encoded by MIT1002_02295.
- 2-Oxo-6-aminocaproate => H2O + H+ + delta1-Piperideine-2-carboxylate in the cytosol_0. 6-Amino-2-oxohexanoate cyclation, encoded by unknown gene.
- D-Lysine <=> 2,5-Diaminohexanoate in the cytosol_0. D-2,6-Diaminohexanoic acid 5,6-aminomutase (EC 5.4.3.4), encoded by MIT1002_00422.
- H2O + NADP + Lysopine <=> NADPH + Pyruvate + L-Lysine + H+ in the cytosol_0. N2 D 1 carboxylethyl L lysine NADP plus oxidoreductase L lysine forming (EC 1.5.1.16), encoded by MIT1002_03062.
- L-Lysine + H+ => CO2 + Cadaverine in the cytosol_0. L lysine carboxy lyase cadaverine forming (EC 4.1.1.18), encoded by MIT1002_02902.
- L-Lysine <=> L-beta-Lysine in the cytosol_0. L-Lysine 2,3-aminomutase (EC 5.4.3.2), encoded by MIT1002_00681.
- H2O + NAD + Saccharopine <=> NADH + L-Glutamate + H+ + 2-Aminoadipate 6-semialdehyde in the cytosol_0. N6-(L-1,3-Dicarboxypropyl)-L-lysine:NAD+ oxidoreductase (EC 1.5.1.9), encoded by MIT1002_03109.
- Lipoamide + 2-Oxoadipate <=> CO2 + S-Glutaryldihydrolipoamide-E in the cytosol_0. 2 Oxoadipate lipoamde 2 oxidoreductasedecarboxylating and acceptor succinylating (EC 1.2.4.2), encoded by MIT1002_01948.
- CoA + H+ + S-Glutaryldihydrolipoamide-E => Glutaryl-CoA + Dihydrolipoamide in the cytosol_0. Glutaryl-CoA:dihydrolipoamide S-succinyltransferase (EC 2.3.1.61), encoded by MIT1002_01949.
- ATP + Citrate + N6-Acetyl-N6-hydroxylysine <=> PPi + AMP + 2 H+ + 2-[2-({(1S)-5-[acetyl(hydroxy)amino]-1-carboxylatopentyl}amino)-2-oxoethyl]-2-hydroxysuccinate in the cytosol_0. citrate:N6-acetyl-N6-hydroxy-L-lysine ligase (AMP-forming) (EC 6.3.2.38), encoded by MIT1002_02048.

Genes: MIT1002_03489, MIT1002_02902, MIT1002_00681, MIT1002_02295, MIT1002_00422, MIT1002_03062, MIT1002_03109, MIT1002_01948, MIT1002_01949, MIT1002_02048